Valine, leucine and isoleucine degradation - Wolbachia endosymbiont of Culex quinquefasciatus Pel
KEGG pathway wpi00280
Organism: Wolbachia endosymbiont of Culex quinquefasciatus Pel (Prokaryotes > Bacteria > Alphaproteobacteria > Wolbachia)
Projected from a reference pathway through KEGG orthologs, so not all of it need apply to this organism.
Class: Metabolism > Amino acid metabolism

Reactions:
  Enzyme N6-(dihydrolipoyl)lysine => Enzyme N6-(lipoyl)lysine. Enzyme N6-(dihydrolipoyl)lysine + NAD+ <=> Enzyme N6-(lipoyl)lysine + NADH + H+ (R07618, EC 1.8.1.4). Catalysed by dihydrolipoyl dehydrogenase: lpdA (WP0093), lpdA (WP0896).
  Propanoyl-CoA => (S)-Methylmalonyl-CoA. ATP + Propanoyl-CoA + HCO3- <=> ADP + Orthophosphate + (S)-Methylmalonyl-CoA (R01859, EC 6.4.1.3). Catalysed by propionyl-CoA carboxylase alpha subunit: pccA (WP0617); propionyl-CoA carboxylase beta subunit: pccB (WP0889).
